bin5.fa_assembly.RAST.mdl (vicru93/Community-scale-metabolic-modelling-in-AD): Terpenoid backbone biosynthesis
Organism: an organism or community that the file does not name
15 reactions and 8 genes.
The model file names no subsystems; reactions are grouped by the subsystem or pathway that their identifiers have in BiGG, VMH, KEGG or MetaCyc, so a group may be only a fragment of its pathway.

1. dimethyallyl diphosphate:NADP+ oxidoreductase (rxn04996_c0), EC 1.17.1.2
   NADPH + H+ + 1-Hydroxy-2-methyl-2-butenyl 4-diphosphate -> H2O + NADP + DMAPP  (cytosol)
   Genes: bin5.fa_assembly.RAST.CDS.1515_mRNA and bin5.fa_assembly.RAST.CDS.1515

2. Dimethylallyl-diphosphate:isopentenyl-diphosphate (rxn01213_c0), EC 2.5.1.1
   Isopentenyldiphosphate + DMAPP -> PPi + H+ + Geranyldiphosphate  (cytosol)

3. Geranyl-diphosphate:isopentenyl-diphosphate geranyltrans-transferase (rxn01466_c0), EC 2.5.1.10
   Isopentenyldiphosphate + Geranyldiphosphate -> PPi + H+ + Farnesyldiphosphate  (cytosol)
   Genes: bin5.fa_assembly.RAST.CDS.402 and bin5.fa_assembly.RAST.CDS.402_mRNA

4. (2E,6E)-farnesyl-diphosphate:isopentenyl-diphosphate farnesyltranstransferase (adding 3 isopentenyl units) (rxn13477_c0), EC 2.5.1.83
   3 Isopentenyldiphosphate + Farnesyldiphosphate -> 3 PPi + 3 H+ + all-trans-Hexaprenyl diphosphate  (cytosol)

5. 1-hydroxy-2-methyl-2-(E)-butenyl 4-diphosphate reductase (dmpp) (rxn08352_c0), EC 1.17.1.2
   NADH + H+ + 1-Hydroxy-2-methyl-2-butenyl 4-diphosphate -> H2O + NAD + DMAPP  (cytosol)
   Genes: (bin5.fa_assembly.RAST.CDS.1515_mRNA and bin5.fa_assembly.RAST.CDS.1515) or bin5.fa_assembly.RAST.CDS.1515

6. isopentenyl-diphosphate:NAD+ oxidoreductase (rxn08756_c0), EC 1.17.1.2
   NADH + H+ + 1-Hydroxy-2-methyl-2-butenyl 4-diphosphate -> H2O + NAD + Isopentenyldiphosphate  (cytosol)
   Genes: bin5.fa_assembly.RAST.CDS.1515_mRNA and bin5.fa_assembly.RAST.CDS.1515

7. isopentenyl phosphate kinase (rxn20839_c0), EC 2.7.4.-, 2.7.4.26
   ATP + H+ + Isopentenyl phosphate <-> ADP + Isopentenyldiphosphate  (cytosol)
   Genes: bin5.fa_assembly.RAST.CDS.13_mRNA and bin5.fa_assembly.RAST.CDS.13

8. Isopentenyl-diphosphate delta3-delta2-isomerase (rxn00830_c0), EC 5.3.3.2
   Isopentenyldiphosphate -> DMAPP  (cytosol)

9. (2E,6E)-farnesyl-diphosphate:isopentenyl-diphosphate cistransferase (adding 8 isopentenyl units) (rxn04308_c0), EC 2.5.1.31
   7 Isopentenyldiphosphate + trans,trans,cis-Geranylgeranyl diphosphate -> 7 PPi + 7 H+ + Bactoprenyl diphosphate  (cytosol)

10. CTP: 2-C-Methyl-D-erythritol 4-phosphate cytidylyltransferase (rxn03907_c0), EC 2.7.7.60
   CTP + 2-C-methyl-D-erythritol4-phosphate -> PPi + 4--cytidine5-diphospho-2-C-methyl-D-erythritol  (cytosol)
   Genes: bin5.fa_assembly.RAST.CDS.1937_mRNA and bin5.fa_assembly.RAST.CDS.1937

11. isopentenyl-diphosphate:NAD(P)+ oxidoreductase (rxn04113_c0), EC 1.17.1.2
   NADPH + H+ + 1-Hydroxy-2-methyl-2-butenyl 4-diphosphate -> H2O + NADP + Isopentenyldiphosphate  (cytosol)
   Genes: (bin5.fa_assembly.RAST.CDS.1515_mRNA and bin5.fa_assembly.RAST.CDS.1515) or bin5.fa_assembly.RAST.CDS.1515

12. (R)-Mevalonate:NADP+ oxidoreductase (CoA acylating) (rxn01501_c0), EC 1.1.1.34
   2 NADPH + 2 H+ + HMG-CoA -> Mevalonic acid + 2 NADP + CoA  (cytosol)

13. ATP:(R)-mevalonate 5-phosphotransferase (rxn01607_c0), EC 2.7.1.36
   ATP + Mevalonic acid -> 5-phosphomevalonate + ADP + H+  (cytosol)

14. ATP:(R)-5-phosphomevalonate phosphotransferase (rxn02322_c0), EC 2.7.4.2
   ATP + H+ + 5-phosphomevalonate -> ADP + 5-diphosphomevalonate  (cytosol)

15. ATP:(R)-5-diphosphomevalonate carboxy-lyase (adding ATP; isopentenyl-diphosphate-forming) (rxn00829_c0), EC 4.1.1.33
   5-diphosphomevalonate + ATP -> ADP + Phosphate + CO2 + Isopentenyldiphosphate  (cytosol)

Genes: bin5.fa_assembly.RAST.CDS.1515_mRNA, bin5.fa_assembly.RAST.CDS.1515, bin5.fa_assembly.RAST.CDS.1937_mRNA, bin5.fa_assembly.RAST.CDS.1937, bin5.fa_assembly.RAST.CDS.402, bin5.fa_assembly.RAST.CDS.402_mRNA, bin5.fa_assembly.RAST.CDS.13_mRNA, bin5.fa_assembly.RAST.CDS.13